Histidine metabolism in Komagataella pastoris (strain GS115 / ATCC 20864)
Subsystem of Path2Models BMID000000140620, a genome-scale metabolic model of Komagataella pastoris (strain GS115 / ATCC 20864). It holds 13 reactions and 13 genes.
The model assigns no subsystems; reactions are grouped by the KEGG pathway of their KEGG reaction, so a group may be only a fragment of its pathway. Arrows are two-way because the pipeline did not curate directions.

- ATP + 5-phosphoribosyl diphosphate <=> diphosphate(3-) + 1-(5-phospho-D-ribosyl)-ATP in the intracellular. 1-(5-phospho-D-ribosyl)-ATP:diphosphate phospho-alpha-D-ribosyl-transferase (EC 2.4.2.17), encoded by PAS_chr1_4_0234. KEGG R01071.
- H(+) + diphosphate(3-) + 1-(5-phosphoribosyl)-5'-AMP <=> 1-(5-phospho-D-ribosyl)-ATP + H2O in the intracellular. Phosphoribosyl-ATP pyrophosphohydrolase (EC 3.6.1.31), encoded by PAS_chr1_4_0160. KEGG R04035.
- 3-(imidazol-4-yl)-2-oxopropyl phosphate(2-) + L-glutamate <=> L-histidinol phosphate(1-) + 2-oxoglutarate in the intracellular. 5-Amino-2-oxopentanoate:2-oxoglutarate aminotransferase (EC 2.6.1.9), encoded by PAS_chr2_1_0684. KEGG R03243.
- L-histidinol(1+) + phosphate <=> L-histidinol phosphate(1-) + H2O in the intracellular. L-Histidinol-phosphate phosphohydrolase (EC 3.1.3.15), encoded by PAS_chr1_1_0397. KEGG R03013.
- 3-(imidazol-4-yl)-2-oxopropyl phosphate(2-) + H2O <=> D-erythro-1-(imidazol-4-yl)glycerol 3-phosphate(2-) in the intracellular. D-erythro-1-(Imidazol-4-yl)glycerol 3-phosphate hydro-lyase (EC 4.2.1.19), encoded by PAS_chr3_0788. KEGG R03457.
- H(+) + D-erythro-1-(imidazol-4-yl)glycerol 3-phosphate(2-) + 5-amino-1-(5-phospho-D-ribosyl)imidazole-4-carboxamide(2-) + L-glutamate <=> 5-[(5-phospho-1-deoxy-D-ribulos-1-ylimino)methylamino]-1-(5-phospho-D-ribosyl)imidazole-4-carboxamide + L-glutamine zwitterion in the intracellular. R04558 (EC 2.4.2.-, 4.1.3.-), encoded by PAS_chr4_0703. KEGG R04558.
- 1-(5-phospho-D-ribosyl)-5-[(5-phospho-D-ribosylamino)methylideneamino]imidazole-4-carboxamide(4-) <=> 5-[(5-phospho-1-deoxy-D-ribulos-1-ylimino)methylamino]-1-(5-phospho-D-ribosyl)imidazole-4-carboxamide in the intracellular. N-(5'-Phospho-D-ribosylformimino)-5-amino-1- (5''-phospho-D-ribosyl)-4-imidazolecarboxamide ketol-isomerase (EC 5.3.1.16), encoded by PAS_chr4_0343. KEGG R04640.
- 1-(5-phospho-D-ribosyl)-5-[(5-phospho-D-ribosylamino)methylideneamino]imidazole-4-carboxamide(4-) <=> 1-(5-phosphoribosyl)-5'-AMP + H2O in the intracellular. 1-(5-phospho-D-ribosyl)-AMP 1,6-hydrolase (EC 3.5.4.19), encoded by PAS_chr1_4_0160. KEGG R04037.
- H(+) + S-adenosyl-L-homocysteine + N(pros)-methyl-L-histidine <=> L-histidine zwitterion + S-adenosyl-L-methionine in the intracellular. S-adenosyl-L-methionine:L-histidine N-methyltransferase (EC 2.1.1.-), encoded by PAS_chr1_4_0106. KEGG R01159.
- H2O + L-histidinal + NAD(+) <=> 2 H(+) + NADH(2-) + L-histidine zwitterion in the intracellular. L-histidinal:NAD+ oxidoreductase (EC 1.1.1.23), encoded by PAS_chr1_4_0160. KEGG R01163.
- 2 H(+) + NADH(2-) + imidazole-4-acetate <=> imidazole-4-acetaldehyde + H2O + NAD(+) in the intracellular. Imidazole acetaldehyde:NAD+ oxidoreductase (EC 1.2.1.3), encoded by PAS_chr1_4_0064 or PAS_chr2_1_0853 or PAS_chr3_0987 or PAS_chr4_0043. KEGG R04065.
- H2O + 1-methylimidazole-4-acetaldehyde + NAD(+) <=> H(+) + H(+) + NADH(2-) + 3-Methylimidazoleacetic acid in the intracellular. 3-Methylimidazole acetaldehyde:NAD+ oxidoreductase (EC 1.2.1.5), encoded by PAS_chr2_1_0453. KEGG R04996.
- H(+) + NADH(2-) + L-histidinal <=> L-histidinol(1+) + NAD(+) in the intracellular. L-Histidinol:NAD+ oxidoreductase (EC 1.1.1.23), encoded by PAS_chr1_4_0160. KEGG R03012.

Genes: PAS_chr1_4_0064, PAS_chr2_1_0853, PAS_chr3_0987, PAS_chr4_0043, PAS_chr2_1_0453, PAS_chr1_4_0234, PAS_chr1_4_0160, PAS_chr1_1_0397, PAS_chr2_1_0684, PAS_chr3_0788, PAS_chr4_0343, PAS_chr4_0703, PAS_chr1_4_0106